# Pinene, camphor and geraniol degradation - Synechocystis sp. PCC 6803 PCC-P
KEGG pathway syq00907
Organism: Synechocystis sp. PCC 6803 PCC-P (Prokaryotes > Bacteria > Cyanobacteriota > Synechocystis)
Genes are placed on KEGG's reference pathway by orthology. The organism may not use every step.
Class: Metabolism > Metabolism of terpenoids and polyketides

[Reactions]
Geraniol => Geranial. Geraniol + NADP+ <=> Geranial + NADPH + H+ (R03581, EC 1.1.1.183). Catalysed by alcohol/geraniol dehydrogenase (NADP+): slr1192 (SYNPCCP_3132).
Nerol => cis-Citral. Nerol + NADP+ <=> cis-Citral + NADPH + H+ (R08083, EC 1.1.1.183). Catalysed by alcohol/geraniol dehydrogenase (NADP+): slr1192.
